SRR9206399.asm1 (Gibbons-Lab/2021_microbiome_course_data): Methylglyoxal Metabolism
Organism: an organism or community that the file does not name
6 reactions and 11 genes.
The model file names no subsystems; reactions are grouped by the subsystem or pathway that their identifiers have in BiGG, VMH, KEGG or MetaCyc, so a group may be only a fragment of its pathway.

- Dihydroxyacetone phosphate → Methylglyoxal + Phosphate in the cytosol. Methylglyoxal synthase (EC 4.2.3.3), encoded by k141_72_175 (can also be spontaneous). Rhea 17937, 17938; KEGG R01016; MetaNetX MNXR101551.
- H+ + Methylglyoxal + Nicotinamide adenine dinucleotide phosphate - reduced → Acetol cytosol + Nicotinamide adenine dinucleotide phosphate in the cytosol. Aldose reductase (methylglyoxal) (EC 1.1.1.-), encoded by k141_17_78 or k141_20_92 or k141_31_105 or k141_31_76 or k141_57_163 or k141_62_48 or k141_65_57. Rhea 27986, 27987; KEGG R02528; MetaNetX MNXR95788.
- H+ + Methylglyoxal + Nicotinamide adenine dinucleotide - reduced → D-Lactaldehyde + Nicotinamide adenine dinucleotide in the cytosol. D-Lactaldehyde:NAD+ 1-oxidoreductase (EC 1.1.1.78, 1.1.1.79), encoded by k141_65_57. Rhea 24528, 24529; KEGG R02527; MetaNetX MNXR101008.
- H+ + D-Lactaldehyde + Nicotinamide adenine dinucleotide - reduced ⇌ (R)-Propane-1,2-diol + Nicotinamide adenine dinucleotide in the cytosol. Lacaldehyde reductase (R-propane-1,2-diol forming) (EC 1.1.1.77), encoded by k141_30_281 or k141_65_57. Rhea 23872, 23873; KEGG R03080; MetaNetX MNXR95713.
- Reduced glutathione + Methylglyoxal → (R)-S-Lactoylglutathione in the cytosol. Lactoylglutathione lyase (EC 4.4.1.5), encoded by k141_91_155. Rhea 19069, 19070; KEGG R02530; MetaNetX MNXR100355.
- H2O + (R)-S-Lactoylglutathione → Reduced glutathione + H+ + D-Lactate in the cytosol. Hydroxyacylglutathione hydrolase (EC 3.1.2.6), encoded by k141_78_273. Rhea 25245, 25246; KEGG R01736; MetaNetX MNXR100353.

Genes: k141_17_78, k141_20_92, k141_31_105, k141_31_76, k141_57_163, k141_62_48, k141_65_57, k141_78_273, k141_30_281, k141_91_155, k141_72_175